# Fructose and mannose metabolism - Hymenobacter sp. APR13
KEGG pathway hym00051
Organism: Hymenobacter sp. APR13 (Prokaryotes > Bacteria > Bacteroidota > Hymenobacter)
The steps and any description are KEGG's general ones. This genome's genes are matched to them by orthology.
Class: Metabolism > Carbohydrate metabolism

GDP-Man biosynthesis, Fru-6P => GDP-Man (module M01000, complete in this genome):
(1) D-Fructose 6-phosphate <=> D-Mannose 6-phosphate. D-Mannose 6-phosphate <=> D-Fructose 6-phosphate (R00772, EC 5.3.1.8). Catalysed by mannose-6-phosphate isomerase: N008_13110.
(2) D-Mannose 6-phosphate <=> D-Mannose 1-phosphate (R01818, EC 5.4.2.8). Catalysed by phosphomannomutase: N008_06105.
(3) D-Mannose 1-phosphate => GDP-mannose. GTP + D-Mannose 1-phosphate <=> Diphosphate + GDP-mannose (R00885, EC 2.7.7.13). Catalysed by mannose-1-phosphate guanylyltransferase: N008_12250.

GDP-L-Fuc biosynthesis, GDP-Man => GDP-L-Fuc (module M01016, complete in this genome):
(1) GDP-mannose => GDP-4-dehydro-6-deoxy-D-mannose. GDP-mannose <=> GDP-4-dehydro-6-deoxy-D-mannose + H2O (R00888, EC 4.2.1.47). Catalysed by GDPmannose 4,6-dehydratase: N008_03945.
(2) GDP-4-dehydro-6-deoxy-D-mannose => GDP-L-fucose. GDP-L-fucose + NADP+ <=> GDP-4-dehydro-6-deoxy-D-mannose + NADPH + H+ (R05692, EC 1.1.1.271). Catalysed by GDP-L-fucose synthase: N008_03950.

Further reactions:
* D-Fructose => D-Fructose 6-phosphate. ATP + D-Fructose <=> ADP + D-Fructose 6-phosphate (R00760, EC 2.7.1.4). Catalysed by fructokinase: N008_01810, N008_06380.
* D-Fructose 6-phosphate => D-Fructose 1,6-bisphosphate. ATP + D-Fructose 6-phosphate <=> ADP + D-Fructose 1,6-bisphosphate (R00756, EC 2.7.1.11). Catalysed by 6-phosphofructokinase 1: N008_15755.
* D-Fructose 1,6-bisphosphate => D-Fructose 6-phosphate. D-Fructose 1,6-bisphosphate + H2O <=> D-Fructose 6-phosphate + Orthophosphate (R00762, EC 3.1.3.11). Catalysed by fructose-1,6-bisphosphatase I: N008_19280.
* D-Fructose 1,6-bisphosphate <=> D-Glyceraldehyde 3-phosphate. D-Fructose 1,6-bisphosphate <=> Glycerone phosphate + D-Glyceraldehyde 3-phosphate (R01068, EC 4.1.2.13). Catalysed by fructose-bisphosphate aldolase, class II: N008_07755; fructose-bisphosphate aldolase, class I: N008_12495.
* D-Glyceraldehyde 3-phosphate <=> Glycerone phosphate (R01015, EC 5.3.1.1). Catalysed by triosephosphate isomerase (TIM): N008_10745.
* D-Fructose 1-phosphate <=> Glycerone phosphate + D-Glyceraldehyde (R02568, EC 4.1.2.13). Catalysed by fructose-bisphosphate aldolase, class II: N008_07755; fructose-bisphosphate aldolase, class I: N008_12495.
* Fructan => D-Fructose. Fructan(n+1) + H2O <=> D-Fructose + Fructan(n) (R00879, EC 3.2.1.80). Catalysed by fructan beta-fructosidase: N008_06375.
* D-Allose 6-phosphate <=> D-Allulose 6-phosphate (R09030, EC 5.3.1.6). Catalysed by ribose 5-phosphate isomerase B: N008_08420.

Modules complete in this genome:
* GDP-L-Fuc biosynthesis, GDP-Man => GDP-L-Fuc (M01016)
* GDP-Man biosynthesis, Fru-6P => GDP-Man (M01000)
